Path2Models BMID000000140666: Styrene degradation
Organism: Kribbella flavida (strain DSM 17836 / JCM 10339 / NBRC 14399)
6 reactions and 14 genes.
The model assigns no subsystems; reactions are grouped by the KEGG pathway of their KEGG reaction, so a group may be only a fragment of its pathway. Arrows are two-way because the pipeline did not curate directions.

reaction | equation | compartment | EC | gene rule | PMID
Homogentisate:oxygen 1,2-oxidoreductase (decyclizing) | H(+) + 4-maleylacetoacetate <=> homogentisate + dioxygen | intracellular | 1.13.11.5 | Kfla_1800 or MetaCyc_GI0F_1817_MONOMER | -
4-fumarylacetoacetate fumarylhydrolase | H2O + 4-fumarylacetoacetate(2-) <=> H(+) + acetoacetate + fumarate(2-) | intracellular | 3.7.1.2 | Kfla_1798 or MetaCyc_GI0F_6696_MONOMER or MetaCyc_GI0F_1815_MONOMER | -
2-phenylacetamide amidohydrolase | H(+) + H2O + 2-phenylacetamide <=> H(+) + NH4(+) + phenylacetate | intracellular | 3.5.1.4 | Kfla_1217 or Kfla_1472 or Kfla_4035 | -
R05551 | H2O + acrylamide <=> acrylate + NH4(+) | intracellular | 3.5.1.4, 3.5.1.49 | Kfla_1217 or Kfla_1472 or Kfla_4035 or MetaCyc_GI0F_1232_MONOMER or MetaCyc_GI0F_1487_MONOMER or MetaCyc_GI0F_4072_MONOMER or MetaCyc_GI0F_4690_MONOMER or MetaCyc_GI0F_7115_MONOMER or MetaCyc_GI0F_4943_MONOMER | -
Acrylonitrile aminohydrolase | H(+) + 2 H2O + acrylonitrile <=> H(+) + acrylate + NH4(+) | intracellular | 3.5.5.1, 3.5.5.5, 3.5.5.7 | - | -
acrylamide hydro-lyase | H2O + acrylonitrile <=> acrylamide | intracellular | 4.2.1.66, 4.2.1.84 | - | -